One subsystem of . (ModelSEED/MicrobiomeNotebooks), a genome-scale metabolic model of Alistipes indistinctus YIT 12060: 16 reactions and 19 genes.
The model file names no subsystems; reactions are grouped by the subsystem or pathway that their identifiers have in BiGG, VMH, KEGG or MetaCyc, so a group may be only a fragment of its pathway.

1. ATP:oxaloacetate carboxy-lyase (transphosphorylating;phosphoenolpyruvate-forming), EC 4.1.1.49
   ATP + Oxaloacetate → ADP + CO2 + Phosphoenolpyruvate  (cytosol)
   Genes: KIHMBJ_09725

2. ATP:pyruvate 2-O-phosphotransferase, EC 2.7.1.40
   ADP + Phosphoenolpyruvate + H+ → ATP + Pyruvate  (cytosol)
   Genes: KIHMBJ_01920

3. pyruvate:thiamin diphosphate acetaldehydetransferase (decarboxylating), EC 1.2.4.1, 2.2.1.6, 4.1.1.1
   Pyruvate + TPP + H+ → CO2 + 2-Hydroxyethyl-ThPP  (cytosol)
   Genes: KIHMBJ_04885 or KIHMBJ_04880

4. pyruvate:ferredoxin 2-oxidoreductase (CoA-acetylating), EC 1.2.7.-, 1.2.7.1
   CoA + Pyruvate + 2 Oxidizedferredoxin → CO2 + Acetyl-CoA + H+ + 2 Reducedferredoxin  (cytosol)
   Genes: KIHMBJ_00520 or KIHMBJ_00515 or KIHMBJ_00510

5. (S)-Lactate:NAD+ oxidoreductase, EC 1.1.1.27
   NADH + Pyruvate + H+ → L-Lactate + NAD  (cytosol)

6. 2-phospho-D-glycerate hydro-lyase (phosphoenolpyruvate-forming), EC 4.2.1.11
   2-Phospho-D-glycerate ⇌ H2O + Phosphoenolpyruvate  (cytosol)
   Genes: KIHMBJ_09090

7. D-Glyceraldehyde-3-phosphate:NAD+ oxidoreductase(phosphorylating), EC 1.2.1.12, 1.2.1.59
   NAD + Phosphate + Glyceraldehyde3-phosphate ⇌ NADH + H+ + 1,3-Bisphospho-D-glycerate  (cytosol)
   Genes: KIHMBJ_10190

8. ATP:3-phospho-D-glycerate 1-phosphotransferase, EC 2.7.2.3
   ATP + 3-Phosphoglycerate ⇌ ADP + 1,3-Bisphospho-D-glycerate  (cytosol)
   Genes: KIHMBJ_09640

9. D-glyceraldehyde-3-phosphate aldose-ketose-isomerase, EC 5.3.1.1
   Glyceraldehyde3-phosphate ⇌ Glycerone-phosphate  (cytosol)
   Genes: KIHMBJ_03390

10. 2-Phospho-D-glycerate 2,3-phosphomutase, EC 5.4.2.1, 5.4.2.11, 5.4.2.12
   2-Phospho-D-glycerate ⇌ 3-Phosphoglycerate  (cytosol)
   Genes: KIHMBJ_04515 or KIHMBJ_04515 or KIHMBJ_00250

11. Ethanol:NAD+ oxidoreductase, EC 1.1.1.1, 1.1.1.71
   NAD + Ethanol ⇌ NADH + H+ + Acetaldehyde  (cytosol)
   Genes: KIHMBJ_03825

12. Acetaldehyde:NAD+ oxidoreductase, EC 1.2.1.3, 1.2.1.5
   H2O + NAD + Acetaldehyde → NADH + Acetate + 2 H+  (cytosol)
   Genes: KIHMBJ_02215

13. alpha-D-Glucose 1-phosphate 1,6-phosphomutase, EC 5.4.2.2, 5.4.2.5
   D-glucose-6-phosphate → Glucose-1-phosphate  (cytosol)
   Genes: KIHMBJ_00335

14. D-glucose 1-epimerase, EC 5.1.3.3
   D-Glucose ⇌ beta-D-Glucose  (cytosol)
   Genes: KIHMBJ_02275 or KIHMBJ_06780

15. ATP:alpha-D-glucose 6-phosphotransferase, EC 2.7.1.1, 2.7.1.2
   ATP + ALPHA-D-GLUCOSE ⇌ ADP + H+ + 6-O-phosphonato-alpha-D-glucopyranose  (cytosol)
   Genes: KIHMBJ_03720

16. phosphoglucose mutase, EC 5.4.2.2
   6-O-phosphonato-alpha-D-glucopyranose → Glucose-1-phosphate  (cytosol)
   Genes: KIHMBJ_00335

Subsystem: Glycolysis / Gluconeogenesis